Path2Models BMID000000142825: Pyrimidine metabolism
Organism: Candidatus Portiera aleyrodidarum TV
8 reactions and 13 genes.
The model assigns no subsystems; reactions are grouped by the KEGG pathway of their KEGG reaction, so a group may be only a fragment of its pathway. Arrows are two-way because the pipeline did not curate directions.

reaction | equation | compartment | EC | gene rule | PMID
hydrogen-carbonate:L-glutamine amido-ligase (ADP-forming, carbamate-phosphorylating) | H2O + 2 ATP + L-glutamine zwitterion + bicarbonate <=> 2 H(+) + carbamoyl phosphate(2-) + 2 ADP + L-glutamate + phosphate | intracellular | 6.3.5.5 | PalTV_012 or PalTV_013 | -
UMP:diphosphate phospho-alpha-D-ribosyltransferase | uracil + 5-phosphoribosyl diphosphate <=> diphosphate(3-) + UMP(2-) | intracellular | 2.4.2.9 | PalTV_242 | -
UTP:RNA uridylyltransferase | diphosphate(3-) + A 3'-phosphopolynucleotide <=> UTP (3-) + A 3'-phosphopolynucleotide | intracellular | 2.7.7.48, 2.7.7.52, 2.7.7.6 | PalTV_110 or PalTV_140 or PalTV_141 | -
polyribonucleotide:phosphate uridylyltransferase | UDP + A 3'-phosphopolynucleotide <=> A 3'-phosphopolynucleotide + phosphate | intracellular | 2.7.7.8 | PalTV_003 | -
CTP:RNA cytidylyltransferase (DNA-directed) | A 3'-phosphopolynucleotide + CTP(3-) <=> diphosphate(3-) + A 3'-phosphopolynucleotide | intracellular | 2.7.7.48, 2.7.7.6 | PalTV_110 or PalTV_140 or PalTV_141 | -
polyribonucleotide:phosphate cytidylyltransferase | CDP + A 3'-phosphopolynucleotide <=> A 3'-phosphopolynucleotide + phosphate | intracellular | 2.7.7.8 | PalTV_003 | -
Deoxycytidine triphosphate:DNA deoxynucleotidyltransferase (DNA-directed) | diphosphate(3-) + DNA <=> dCTP(3-) + DNA | intracellular | 2.7.7.7 | PalTV_024 or PalTV_038 or PalTV_057 or PalTV_074 or PalTV_170 or PalTV_272 | -
deoxythymidine triphosphate:DNA deoxynucleotidyltransferase (DNA-directed) | diphosphate(3-) + DNA <=> dTTP(3-) + DNA | intracellular | 2.7.7.7 | PalTV_024 or PalTV_038 or PalTV_057 or PalTV_074 or PalTV_170 or PalTV_272 | -